Citric acid cycle in Staphylococcus aureus M0799
Subsystem of AGORA2 Staphylococcus aureus M0799, a genome-scale metabolic model of Staphylococcus aureus M0799, version 2.01. It holds 21 reactions and 21 genes.

1. aconitase (half-reaction A, Citrate hydro-lyase), EC 4.2.1.3
   Citrate <=> cis-Aconitate + Water  (cytosol)
   Genes: unknown gene and U3I_RS14950

2. aconitase (half-reaction B, Isocitrate hydro-lyase), EC 4.2.1.3
   cis-Aconitate + Water <=> Isocitrate  (cytosol)
   Genes: unknown gene and U3I_RS14950

3. isocitrate dehydrogenase NAD irreversible
   Isocitrate + Nicotinamide adenine dinucleotide => 2-Oxoglutarate + Carbon dioxide + Nicotinamide adenine dinucleotide - reduced  (cytosol)

4. 2-oxoglutarate synthase (rev), EC 1.2.7.3
   Carbon dioxide + Reduced ferredoxin + Succinyl-CoA <=> 2-Oxoglutarate + Coenzyme A + Oxidized ferredoxin + proton  (cytosol)
   Genes: U3I_RS14645 or U3I_RS14650

5. 2-oxoglutarate dehydrogenase, EC 1.2.4.2
   2-Oxoglutarate + proton + Thiamine diphosphate => 3-Carboxy-1-hydroxypropyl-ThPP + Carbon dioxide  (cytosol)
   Genes: 1158698.3.2200_12.peg or 1158698.3.2201_11.peg

6. 3-Carboxy-1-hydroxypropyl-ThPP:lipoamide, EC 1.2.4.2
   3-Carboxy-1-hydroxypropyl-ThPP + lipoamide <=> S-Succinyldihydrolipoamide + Thiamine diphosphate  (cytosol)
   Genes: 1158698.3.2200_12.peg or 1158698.3.2201_11.peg

7. Isocitrate Dehydrogenase (NADP), EC 1.1.1.42
   Isocitrate + Nicotinamide adenine dinucleotide phosphate => 2-Oxoglutarate + Carbon dioxide + Nicotinamide adenine dinucleotide phosphate - reduced  (cytosol)
   Genes: 1158698.3.2526_7.peg

8. Oxaloacetate synthase, reversible, EC 2.3.3.1, 2.3.3.3, 4.1.3.7
   Citrate + Coenzyme A + proton <=> Acetyl-CoA + Water + Oxaloacetate  (cytosol)
   Genes: 1158698.3.2527.peg

9. Malate Dehydrogenase, EC 1.1.1.299, 1.1.1.37
   L-malate + Nicotinamide adenine dinucleotide <=> proton + Nicotinamide adenine dinucleotide - reduced + Oxaloacetate  (cytosol)
   Genes: 1158698.3.996_38.peg

10. phosphoenolpyruvate carboxykinase, EC 4.1.1.49
   ATP + Oxaloacetate => ADP + Carbon dioxide + Phosphoenolpyruvate  (cytosol)
   Genes: 1158698.3.2617_20.peg

11. succinate dehyrdogenase, EC 1.3.99.1
   Flavin adenine dinucleotide reduced + Ubiquinone-8 <=> Flavin adenine dinucleotide oxidized + Ubiquinol-8  (cytosol)
   Genes: (U3I_RS13665 and U3I_RS13660) or U3I_RS13655

12. fumarate reductase, EC 1.3.99.1
   Fumarate + Ubiquinol-8 => Ubiquinone-8 + Succinate  (cytosol)

13. succinate dehydrogenase, EC 1.3.5.2
   Flavin adenine dinucleotide oxidized + Succinate <=> Flavin adenine dinucleotide reduced + Fumarate  (cytosol)
   Genes: U3I_RS13665 and U3I_RS13660 and U3I_RS13655

14. Fumarase, EC 4.2.1.2
   Fumarate + Water <=> L-malate  (cytosol)
   Genes: 1158698.3.2678_36.peg

15. (S)-Malate:FAD oxidoreductase, irreversible
   Flavin adenine dinucleotide oxidized + L-malate => Flavin adenine dinucleotide reduced + Oxaloacetate  (cytosol)
   Genes: U3I_RS06270 or U3I_RS07450

16. Malate dehydrogenase (ubiquinone 8 as acceptor), EC 1.1.5.4
   L-malate + Ubiquinone-8 => Oxaloacetate + Ubiquinol-8  (cytosol)
   Genes: 1158698.3.430_40.peg

17. Malate dehydrogenase (menaquinone 8 as acceptor), EC 1.1.5.4
   L-malate + Menaquinone 8 => Menaquinol 8 + Oxaloacetate  (cytosol)
   Genes: 1158698.3.430_40.peg

18. succinate dehydrogenase (irreversible), EC 1.3.5.2
   Ubiquinone-8 + Succinate => Fumarate + Ubiquinol-8  (cytosol)
   Genes: 1158698.3.1876_32.peg or 1158698.3.1877_27.peg or 1158698.3.1878_28.peg

19. succinate dehydrogenase (irreversible) (menaquinone8)
   Menaquinone 8 + Succinate => Fumarate + Menaquinol 8  (cytosol)
   Genes: 1158698.3.1876_32.peg or 1158698.3.1877_27.peg or 1158698.3.1878_28.peg

20. succinyl-CoA synthetase (ADP-forming), EC 6.2.1.5
   ATP + Coenzyme A + Succinate <=> ADP + hydrogenphosphate + Succinyl-CoA  (cytosol)
   Genes: 1158698.3.2030_21.peg or 1158698.3.2031_20.peg

21. succinyl-CoA:enzyme N6-(dihydrolipoyl)lysine S-succinyltransferase, irreversible
   dihydrolipoamide + Succinyl-CoA => S-Succinyldihydrolipoamide + Coenzyme A  (cytosol)
   Genes: 1158698.3.2200_12.peg or 1158698.3.2201_11.peg